Aminosugar metabolism in Peptostreptococcus anaerobius DSM 2949
Subsystem of AGORA 1.03 Peptostreptococcus anaerobius DSM 2949, a genome-scale metabolic model of Peptostreptococcus anaerobius DSM 2949. It holds 13 reactions and 12 genes.

reaction | equation | compartment | EC | gene rule | PMID
N-Acetylneuraminate lyase | N-acetylneuraminate → N-acetyl-D-mannosamine + pyruvate | cytosol | 4.1.3.3 | g.29656.CDS.718 or g.29656.CDS.718 | -
N-Acetyl-D-Mannosamine Kinase | N-acetyl-D-mannosamine + ATP → N-acetyl-D-mannosamine 6-phosphate(2-) + ADP + H+ | cytosol | 2.7.1.60 | g.29656.CDS.158 or g.29656.CDS.1940 | -
N-acetylmannosamine 6-phosphate epimerase | N-acetyl-D-mannosamine 6-phosphate(2-) ⇌ N-acetyl-D-glucosamine 6-phosphate(2-) | cytosol | 5.1.3.9 | g.29656.CDS.581 | -
Phosphoacetylglucosamine Mutase | N-acetyl-D-glucosamine 6-phosphate(2-) ⇌ N-Acetyl-D-glucosamine 1-phosphate | cytosol | 5.4.2.3 | g.29656.CDS.1917 | -
UDP-N-Acetylglucosamine Diphosphorylase | N-Acetyl-D-glucosamine 1-phosphate + H+ + UTP → Diphosphate + UDP-N-acetyl-alpha-D-glucosamine(2-) | cytosol | 2.7.7.23 | 1122950.3.peg.1077 | -
UDP-N-acetylglucosamine 2-epimerase | UDP-N-acetyl-alpha-D-glucosamine(2-) ⇌ UDP-N-acetyl-D-mannosamine | cytosol | 5.1.3.14 | g.29656.CDS.279 | -
beta-1,4-N-acetylmannosaminyltransferase | UDP-N-acetyl-D-mannosamine + Undecaprenyl diphospho N-acetyl-glucosamine ⇌ N-Acetyl-beta-D-mannosaminyl-1,4-N-acetyl-D- glucosaminyldiphosphoundecaprenol + H+ + UDP | cytosol | - | unknown gene | -
UDP-N-acetyl-D-glucosamine 2-epimerase (Hydrolysis) | H2O + UDP-N-acetyl-alpha-D-glucosamine(2-) ⇌ N-acetyl-D-mannosamine + H+ + UDP | cytosol | 3.2.1.183, 5.1.3.14, 5.1.3.7 | g.29656.CDS.279 | -
UDP-N-Acetylglucosamine 4-Epimerase | UDP-N-acetyl-alpha-D-glucosamine(2-) ⇌ UDP-N-acetyl-D-galactosamine(2-) | cytosol | 5.1.3.2, 5.1.3.7 | g.29656.CDS.1322 | -
UDP-N-acetylglucosamine 1-carboxyvinyltransferase (EC 2.5.1.7) | Phosphoenolpyruvate + UDP-N-acetyl-alpha-D-glucosamine(2-) ⇌ phosphate + UDP-N-acetyl-3-O-(1-carboxyvinyl)-D-glucosamine | cytosol | 2.5.1.7 | g.29656.CDS.900 | -
N-Acetylglucosamine-6-Phosphate Deacetylase | N-acetyl-D-glucosamine 6-phosphate(2-) + H2O → acetate + D-Glucosamine 6-phosphate | cytosol | 3.5.1.25 | g.29656.CDS.880 | -
Glucosamine-6-Phosphate Deaminase | D-Glucosamine 6-phosphate + H2O → D-Fructose 6-phosphate + Ammonium | cytosol | 3.5.99.6 | g.29656.CDS.98 | -
Glutamine-Fructose-6-Phosphate Transaminase | D-Fructose 6-phosphate + L-glutamine → D-Glucosamine 6-phosphate + L-glutamate(1-) | cytosol | 2.6.1.16 | 1122950.3.peg.553 | -